A KEGG organism pathway
Organism: Serratia quinivorans (Prokaryotes > Bacteria > Enterobacteria > Serratia)
Genes are placed on KEGG's reference pathway by orthology. The organism may not use every step.
Only part of this genome's gene assignments is listed here.

Reaction sequence 1
Step 1: Nitrate => Nitrite. Nitrite + Acceptor + H2O <=> Nitrate + Reduced acceptor (R00798, EC 1.7.99.-). Catalysed by nitrate reductase / nitrite oxidoreductase, alpha subunit: E4343_01625; nitrate reductase / nitrite oxidoreductase, beta subunit: narH (E4343_01630); nitrate reductase gamma subunit: narI (E4343_01640); nitrate reductase (cytochrome): napA (E4343_23260); nitrate reductase (cytochrome), electron transfer subunit: napB (E4343_23265). Alternatively: Nitrate + Hydroquinone <=> Nitrite + Quinone + H2O (R09497, EC 1.7.5.1). Catalysed by nitrate reductase / nitrite oxidoreductase, alpha subunit: E4343_01625; nitrate reductase / nitrite oxidoreductase, beta subunit: narH; nitrate reductase gamma subunit: narI. Alternatively: 2 Ferrocytochrome + Nitrate <=> 2 Ferricytochrome + Nitrite + H2O (R03071, EC 1.9.6.1). Catalysed by nitrate reductase (cytochrome): napA.
Step 2: Nitrite => Ammonia. Ammonia + 3 NAD+ + 2 H2O <=> Nitrite + 3 NADH + 3 H+ (R00787, EC 1.7.1.15). Catalysed by nitrite reductase (NADH) large subunit: E4343_17785; nitrite reductase (NADH) small subunit: nirD (E4343_17780).

Name of this pathway: Nitrogen cycle - Serratia quinivorans
KEGG pathway squ01310
Class: Pathway map

Modules complete in this genome
  Dissimilatory nitrate reduction, nitrate => ammonia (M00530)
